1673725.3 (emmamglass/ProbioticsAndWomensHealth): Taurine and hypotaurine metabolism
Organism: Peptoniphilus lacydonensis
3 reactions and 3 genes.
The model file names no subsystems; reactions are grouped by the subsystem or pathway that their identifiers have in BiGG, VMH, KEGG or MetaCyc, so a group may be only a fragment of its pathway.
Gene identifiers with a prefix, such as phar:NCTC13077_00292, appear to be sequence matches in KEGG and can belong to other species.

1. (5-L-Glutamyl)-Peptide:Taurine 5-Glutamyltransferase (rxn06025_c), EC 2.3.2.2
   Taurine + (5-L-Glutamyl)-peptide <-> 5-Glutamyl-taurine + Peptide  (cytosol)
   Genes: phar:NCTC13077_00292

2. Acetate Kinase (Ec:2.7.2.1) (rxn34299_c), EC 2.7.2.15
   ATP + Acetate <-> Acetylphosphate + ADP  (cytosol)
   Genes: phar:NCTC13077_01001

3. Acetyl-Coa:Phosphate Acetyltransferase (rxn34298_c), EC 2.3.1.8
   Phosphate + Acetyl-CoA <-> CoA + Acetylphosphate  (cytosol)
   Genes: phar:NCTC13077_00094